# Metabolic pathways - Ruditapes philippinarum (Manila clam) (part 2 of 11)
KEGG pathway rphi01100
Organism: Ruditapes philippinarum (Manila clam) (Eukaryotes > Animals > other Protostomes > Mollusks)
The steps and any description are KEGG's general ones. This genome's genes are matched to them by orthology.

[Pentose phosphate pathway (Pentose phosphate cycle) (module M00004, complete in this genome)]
3. 6-Phospho-D-gluconate <=> D-Ribulose 5-phosphate. 6-Phospho-D-gluconate + NADP+ <=> D-Ribulose 5-phosphate + CO2 + NADPH + H+ (R01528, EC 1.1.1.44). Catalysed by 6-phosphogluconate dehydrogenase: 132753910. Alternatively: 6-Phospho-D-gluconate + NAD+ <=> D-Ribulose 5-phosphate + CO2 + NADH + H+ (R10221, EC 1.1.1.343). Catalysed by 6-phosphogluconate dehydrogenase: 132753910.
4. D-Ribulose 5-phosphate <=> D-Xylulose 5-phosphate (R01529, EC 5.1.3.1). Catalysed by ribulose-phosphate 3-epimerase: 132751459.
5. From the product of step 3: D-Ribulose 5-phosphate <=> D-Ribose 5-phosphate. D-Ribose 5-phosphate <=> D-Ribulose 5-phosphate (R01056, EC 5.3.1.6). Catalysed by ribose 5-phosphate isomerase A: 132737382, 132751195.
6. D-Ribose 5-phosphate + D-Xylulose 5-phosphate <=> Sedoheptulose 7-phosphate + D-Glyceraldehyde 3-phosphate. Sedoheptulose 7-phosphate + D-Glyceraldehyde 3-phosphate <=> D-Ribose 5-phosphate + D-Xylulose 5-phosphate (R01641, EC 2.2.1.1). Catalysed by transketolase: 132719470, 132724395, 132747941.
7. Sedoheptulose 7-phosphate + D-Glyceraldehyde 3-phosphate <=> D-Erythrose 4-phosphate + D-Fructose 6-phosphate (R08575, EC 2.2.1.2). Catalysed by transaldolase: 132743588.
8. D-Erythrose 4-phosphate + D-Xylulose 5-phosphate <=> D-Fructose 6-phosphate + D-Glyceraldehyde 3-phosphate. D-Fructose 6-phosphate + D-Glyceraldehyde 3-phosphate <=> D-Erythrose 4-phosphate + D-Xylulose 5-phosphate (R01067, EC 2.2.1.1). Catalysed by transketolase: 132719470, 132724395, 132747941.
9. D-Fructose 6-phosphate <=> alpha-D-Glucose 6-phosphate. alpha-D-Glucose 6-phosphate <=> D-Fructose 6-phosphate (R13199, EC 5.3.1.9). Catalysed by glucose-6-phosphate isomerase: 132750950.
10. alpha-D-Glucose 6-phosphate <=> beta-D-Glucose 6-phosphate (R02739, EC 5.1.3.15, 5.3.1.9). Catalysed by glucose-6-phosphate 1-epimerase: 132717369; glucose-6-phosphate isomerase: 132750950.

[Glycolysis (Embden-Meyerhof pathway), glucose => pyruvate (module M00001, complete in this genome)]
1. alpha-D-Glucose <=> alpha-D-Glucose 6-phosphate. ATP + alpha-D-Glucose <=> ADP + alpha-D-Glucose 6-phosphate (R01786, EC 2.7.1.1). Catalysed by hexokinase: 132716372, 132735013, 132759674. Alternatively: alpha-D-Glucose + ADP <=> alpha-D-Glucose 6-phosphate + AMP (R09085, EC 2.7.1.147). Catalysed by ADP-dependent glucokinase: 132714239, 132754997.
2. alpha-D-Glucose 6-phosphate <=> D-Fructose 6-phosphate. Reaction R13199 (132750950), as in step 9 of module M00004.
3. D-Fructose 6-phosphate <=> D-Fructose 1,6-bisphosphate. ATP + D-Fructose 6-phosphate <=> ADP + D-Fructose 1,6-bisphosphate (R00756, EC 2.7.1.11). Catalysed by 6-phosphofructokinase 1: 132732296.
4. D-Fructose 1,6-bisphosphate <=> Glycerone phosphate + D-Glyceraldehyde 3-phosphate (R01068, EC 4.1.2.13). Catalysed by fructose-bisphosphate aldolase, class I: 132720082, 132727738, 132727740, 132733342.
5. Glycerone phosphate <=> D-Glyceraldehyde 3-phosphate. D-Glyceraldehyde 3-phosphate <=> Glycerone phosphate (R01015, EC 5.3.1.1). Catalysed by triosephosphate isomerase (TIM): 132713143.
6. D-Glyceraldehyde 3-phosphate <=> 3-Phospho-D-glyceroyl phosphate. D-Glyceraldehyde 3-phosphate + Orthophosphate + NAD+ <=> 3-Phospho-D-glyceroyl phosphate + NADH + H+ (R01061, EC 1.2.1.12). Catalysed by glyceraldehyde 3-phosphate dehydrogenase (phosphorylating): 132733327.
7. 3-Phospho-D-glyceroyl phosphate <=> 3-Phospho-D-glycerate. ATP + 3-Phospho-D-glycerate <=> ADP + 3-Phospho-D-glyceroyl phosphate (R01512, EC 2.7.2.3). Catalysed by phosphoglycerate kinase: 132727188, 132746042.
8. 3-Phospho-D-glycerate <=> 2-Phospho-D-glycerate. 2-Phospho-D-glycerate <=> 3-Phospho-D-glycerate (R01518, EC 5.4.2.11). Catalysed by 2,3-bisphosphoglycerate-dependent phosphoglycerate mutase: 132733985, 132758462.
9. 2-Phospho-D-glycerate <=> Phosphoenolpyruvate. 2-Phospho-D-glycerate <=> Phosphoenolpyruvate + H2O (R00658, EC 4.2.1.11). Catalysed by enolase 1/2/3: 132726570; enolase 4: 132730285.
10. Phosphoenolpyruvate <=> Pyruvate. ATP + Pyruvate <=> ADP + Phosphoenolpyruvate (R00200, EC 2.7.1.40). Catalysed by pyruvate kinase: 132756541.

[De novo purine biosynthesis, PRPP + glutamine => IMP (module M00048, complete in this genome)]
1. 5-Phospho-alpha-D-ribose 1-diphosphate + L-Glutamine <=> 5-Phosphoribosylamine. 5-Phosphoribosylamine + Diphosphate + L-Glutamate <=> L-Glutamine + 5-Phospho-alpha-D-ribose 1-diphosphate + H2O (R01072, EC 2.4.2.14). Catalysed by amidophosphoribosyltransferase: 132759338.
2. 5-Phosphoribosylamine <=> 5'-Phosphoribosylglycinamide. ATP + 5-Phosphoribosylamine + Glycine <=> ADP + Orthophosphate + 5'-Phosphoribosylglycinamide (R04144, EC 6.3.4.13). Catalysed by phosphoribosylamine--glycine ligase / phosphoribosylglycinamide formyltransferase / phosphoribosylformylglycinamidine cyclo-ligase: 132714413, 132756742.
3. 5'-Phosphoribosylglycinamide <=> 5'-Phosphoribosyl-N-formylglycinamide. 10-Formyltetrahydrofolate + 5'-Phosphoribosylglycinamide <=> Tetrahydrofolate + 5'-Phosphoribosyl-N-formylglycinamide (R04325, EC 2.1.2.2). Catalysed by phosphoribosylamine--glycine ligase / phosphoribosylglycinamide formyltransferase / phosphoribosylformylglycinamidine cyclo-ligase: 132714413, 132756742.
4. 5'-Phosphoribosyl-N-formylglycinamide <=> 2-(Formamido)-N1-(5'-phosphoribosyl)acetamidine. ATP + 5'-Phosphoribosyl-N-formylglycinamide + L-Glutamine + H2O <=> ADP + Orthophosphate + 2-(Formamido)-N1-(5'-phosphoribosyl)acetamidine + L-Glutamate (R04463, EC 6.3.5.3). Catalysed by phosphoribosylformylglycinamidine synthase: 132735701.
5. 2-(Formamido)-N1-(5'-phosphoribosyl)acetamidine <=> Aminoimidazole ribotide. ATP + 2-(Formamido)-N1-(5'-phosphoribosyl)acetamidine <=> ADP + Orthophosphate + Aminoimidazole ribotide (R04208, EC 6.3.3.1). Catalysed by phosphoribosylamine--glycine ligase / phosphoribosylglycinamide formyltransferase / phosphoribosylformylglycinamidine cyclo-ligase: 132714413, 132756742.
6. Aminoimidazole ribotide <=> 5-Carboxyamino-1-(5-phospho-D-ribosyl)imidazole. Reaction R07404. No gene is listed for this step.
7. 5-Carboxyamino-1-(5-phospho-D-ribosyl)imidazole <=> 1-(5-Phospho-D-ribosyl)-5-amino-4-imidazolecarboxylate. Reaction R07405. No gene is listed for this step.
  Alternative to steps 6-7: Aminoimidazole ribotide <=> 1-(5-Phospho-D-ribosyl)-5-amino-4-imidazolecarboxylate. 1-(5-Phospho-D-ribosyl)-5-amino-4-imidazolecarboxylate <=> Aminoimidazole ribotide + CO2 (R04209, EC 4.1.1.21). Catalysed by phosphoribosylaminoimidazole carboxylase / phosphoribosylaminoimidazole-succinocarboxamide synthase: 132734889, 132759339.
8. 1-(5-Phospho-D-ribosyl)-5-amino-4-imidazolecarboxylate <=> 1-(5'-Phosphoribosyl)-5-amino-4-(N-succinocarboxamide)-imidazole. ATP + 1-(5-Phospho-D-ribosyl)-5-amino-4-imidazolecarboxylate + L-Aspartate <=> ADP + Orthophosphate + 1-(5'-Phosphoribosyl)-5-amino-4-(N-succinocarboxamide)-imidazole (R04591, EC 6.3.2.6). Catalysed by phosphoribosylaminoimidazole carboxylase / phosphoribosylaminoimidazole-succinocarboxamide synthase: 132734889, 132759339.
9. 1-(5'-Phosphoribosyl)-5-amino-4-(N-succinocarboxamide)-imidazole <=> 1-(5'-Phosphoribosyl)-5-amino-4-imidazolecarboxamide. 1-(5'-Phosphoribosyl)-5-amino-4-(N-succinocarboxamide)-imidazole <=> Fumarate + 1-(5'-Phosphoribosyl)-5-amino-4-imidazolecarboxamide (R04559, EC 4.3.2.2). Catalysed by adenylosuccinate lyase: 132741881.
10. 1-(5'-Phosphoribosyl)-5-amino-4-imidazolecarboxamide <=> 1-(5'-Phosphoribosyl)-5-formamido-4-imidazolecarboxamide. 10-Formyltetrahydrofolate + 1-(5'-Phosphoribosyl)-5-amino-4-imidazolecarboxamide <=> Tetrahydrofolate + 1-(5'-Phosphoribosyl)-5-formamido-4-imidazolecarboxamide (R04560, EC 2.1.2.3). Catalysed by phosphoribosylaminoimidazolecarboxamide formyltransferase / IMP cyclohydrolase: 132730480, 132745618.
11. 1-(5'-Phosphoribosyl)-5-formamido-4-imidazolecarboxamide <=> IMP. IMP + H2O <=> 1-(5'-Phosphoribosyl)-5-formamido-4-imidazolecarboxamide (R01127, EC 3.5.4.10). Catalysed by phosphoribosylaminoimidazolecarboxamide formyltransferase / IMP cyclohydrolase: 132730480, 132745618.

[Lysine degradation, lysine => saccharopine => acetoacetyl-CoA (module M00032, complete in this genome)]
1. L-Lysine <=> N6-(L-1,3-Dicarboxypropyl)-L-lysine. N6-(L-1,3-Dicarboxypropyl)-L-lysine + NADP+ + H2O <=> L-Lysine + 2-Oxoglutarate + NADPH + H+ (R00716, EC 1.5.1.8). Catalysed by alpha-aminoadipic semialdehyde synthase: 132730326, 132736418.
2. N6-(L-1,3-Dicarboxypropyl)-L-lysine <=> L-2-Aminoadipate 6-semialdehyde. N6-(L-1,3-Dicarboxypropyl)-L-lysine + NAD+ + H2O <=> L-Glutamate + L-2-Aminoadipate 6-semialdehyde + NADH + H+ (R02313, EC 1.5.1.9). Catalysed by alpha-aminoadipic semialdehyde synthase: 132730326, 132736418.
3. L-2-Aminoadipate 6-semialdehyde <=> L-2-Aminoadipate. L-2-Aminoadipate 6-semialdehyde + NAD+ + H2O <=> L-2-Aminoadipate + NADH + H+ (R03102, EC 1.2.1.31). Catalysed by aldehyde dehydrogenase family 7 member A1: 132737852. Alternatively: L-2-Aminoadipate 6-semialdehyde + NADP+ + H2O <=> L-2-Aminoadipate + NADPH + H+ (R03103, EC 1.2.1.31). Catalysed by aldehyde dehydrogenase family 7 member A1: 132737852.
4. L-2-Aminoadipate <=> 2-Oxoadipate. L-2-Aminoadipate + 2-Oxoglutarate <=> 2-Oxoadipate + L-Glutamate (R01939, EC 2.6.1.39). Catalysed by kynurenine/2-aminoadipate aminotransferase: 132725162, 132733425, 132735946.
5. 2-Oxoadipate + Enzyme N6-(lipoyl)lysine => [Dihydrolipoyllysine-residue succinyltransferase] S-glutaryldihydrolipoyllysine. 2-Oxoadipate + Enzyme N6-(lipoyl)lysine <=> [Dihydrolipoyllysine-residue succinyltransferase] S-glutaryldihydrolipoyllysine + CO2 (R01940, EC 1.2.4.-). Catalysed by 2-oxoadipate dehydrogenase E1 component: 132729562. Alternatively: 2-Oxoadipate + Thiamin diphosphate <=> 4-Carboxy-1-hydroxybutyryl-ThPP + CO2 (R13166, EC 1.2.4.-). Catalysed by 2-oxoadipate dehydrogenase E1 component: 132729562. Then: 4-Carboxy-1-hydroxybutyryl-ThPP + Enzyme N6-(lipoyl)lysine <=> [Dihydrolipoyllysine-residue succinyltransferase] S-glutaryldihydrolipoyllysine + Thiamin diphosphate (R13167, EC 1.2.4.-). Catalysed by 2-oxoadipate dehydrogenase E1 component: 132729562.
6. [Dihydrolipoyllysine-residue succinyltransferase] S-glutaryldihydrolipoyllysine => Glutaryl-CoA. Glutaryl-CoA + Enzyme N6-(dihydrolipoyl)lysine <=> CoA + [Dihydrolipoyllysine-residue succinyltransferase] S-glutaryldihydrolipoyllysine (R02571, EC 2.3.1.61). Catalysed by 2-oxoglutarate dehydrogenase E2 component (dihydrolipoamide succinyltransferase): 132716158.
  Alternative to steps 5-6: 2-Oxoadipate <=> Glutaryl-CoA. 2-Oxoadipate + CoA + NAD+ <=> Glutaryl-CoA + CO2 + NADH + H+ (R01933, EC 1.2.1.-). Catalysed by dihydrolipoyl dehydrogenase: 132745245; 2-oxoglutarate dehydrogenase E2 component (dihydrolipoamide succinyltransferase): 132716158; 2-oxoadipate dehydrogenase E1 component: 132729562.
7. New starting compound: Enzyme N6-(dihydrolipoyl)lysine <=> Enzyme N6-(lipoyl)lysine. Reaction R07618 (132745245), as in step 6 of module M00009.
8. From the product of step 6: Glutaryl-CoA <=> Crotonoyl-CoA. Glutaryl-CoA + Electron-transferring flavoprotein <=> Crotonoyl-CoA + Reduced electron-transferring flavoprotein + CO2 (R02488, EC 1.3.8.6). Catalysed by glutaryl-CoA dehydrogenase: 132729945.
9. Crotonoyl-CoA <=> (S)-3-Hydroxybutanoyl-CoA. Reaction R03026 (132719617, 132751977, 132717855), as in step 26 of module M00087.
10. (S)-3-Hydroxybutanoyl-CoA <=> Acetoacetyl-CoA. Reaction R01975 (132747108, 132751977), as in step 27 of module M00087.

[Methionine salvage pathway (module M00034, complete in this genome)]
1. L-Methionine <=> S-Adenosyl-L-methionine. Orthophosphate + Diphosphate + S-Adenosyl-L-methionine <=> ATP + L-Methionine + H2O (R00177, EC 2.5.1.6). Catalysed by S-adenosylmethionine synthetase: 132732546, 132755138.
2. S-Adenosyl-L-methionine <=> S-Adenosylmethioninamine. S-Adenosyl-L-methionine + H+ <=> S-Adenosylmethioninamine + CO2 (R00178, EC 4.1.1.50). Catalysed by S-adenosylmethionine decarboxylase: 132758343.
3. S-Adenosylmethioninamine <=> 5'-Methylthioadenosine. S-Adenosylmethioninamine + Putrescine <=> 5'-Methylthioadenosine + Spermidine (R01920, EC 2.5.1.16). Catalysed by spermidine synthase: 132712977, 132731361.
4. 5'-Methylthioadenosine <=> 5-Methylthio-D-ribose. Reaction R01401. No gene is listed for this step.
5. 5-Methylthio-D-ribose <=> S-Methyl-5-thio-D-ribose 1-phosphate. ATP + 5-Methylthio-D-ribose <=> ADP + S-Methyl-5-thio-D-ribose 1-phosphate (R04143, EC 2.7.1.100). Catalysed by 5-methylthioribose kinase: 132719804.
  Alternative to steps 4-5: 5'-Methylthioadenosine <=> S-Methyl-5-thio-D-ribose 1-phosphate. 5'-Methylthioadenosine + Orthophosphate <=> Adenine + S-Methyl-5-thio-D-ribose 1-phosphate (R01402, EC 2.4.2.28). Catalysed by 5'-methylthioadenosine phosphorylase: 132724542.
6. S-Methyl-5-thio-D-ribose 1-phosphate <=> S-Methyl-5-thio-D-ribulose 1-phosphate (R04420, EC 5.3.1.23). Catalysed by methylthioribose-1-phosphate isomerase: 132752319.
7. S-Methyl-5-thio-D-ribulose 1-phosphate <=> 2,3-Diketo-5-methylthiopentyl-1-phosphate. S-Methyl-5-thio-D-ribulose 1-phosphate <=> 2,3-Diketo-5-methylthiopentyl-1-phosphate + H2O (R07392, EC 4.2.1.109). Catalysed by methylthioribulose-1-phosphate dehydratase: 132719675, 132735409, 132759741.
8. 2,3-Diketo-5-methylthiopentyl-1-phosphate <=> 2-Hydroxy-3-keto-5-methylthiopentenyl-1-phosphate. Reaction R07393. No gene is listed for this step.
9. 2-Hydroxy-3-keto-5-methylthiopentenyl-1-phosphate <=> 1,2-Dihydroxy-5-(methylthio)pent-1-en-3-one. Reaction R07394. No gene is listed for this step.
  Alternative to steps 8-9: 2,3-Diketo-5-methylthiopentyl-1-phosphate <=> 1,2-Dihydroxy-5-(methylthio)pent-1-en-3-one. 2,3-Diketo-5-methylthiopentyl-1-phosphate + H2O <=> 1,2-Dihydroxy-5-(methylthio)pent-1-en-3-one + Orthophosphate (R07395, EC 3.1.3.77). Catalysed by enolase-phosphatase E1: 132714246.
10. 1,2-Dihydroxy-5-(methylthio)pent-1-en-3-one <=> 4-Methylthio-2-oxobutanoic acid. 1,2-Dihydroxy-5-(methylthio)pent-1-en-3-one + Oxygen <=> 4-Methylthio-2-oxobutanoic acid + Formate (R07364, EC 1.13.11.54). Catalysed by 1,2-dihydroxy-3-keto-5-methylthiopentene dioxygenase: 132746841.
11. 4-Methylthio-2-oxobutanoic acid <=> L-Methionine. 4-Methylthio-2-oxobutanoic acid + L-Glutamate <=> L-Methionine + 2-Oxoglutarate (R07396, EC 2.6.1.5). Catalysed by tyrosine aminotransferase: 132713482.

[Leucine degradation, leucine => acetoacetate + acetyl-CoA (module M00036, complete in this genome)]
1. L-Leucine <=> 4-Methyl-2-oxopentanoate. L-Leucine + 2-Oxoglutarate <=> 4-Methyl-2-oxopentanoate + L-Glutamate (R01090, EC 2.6.1.42). Catalysed by branched-chain amino acid aminotransferase: 132733840.
2. 4-Methyl-2-oxopentanoate + Enzyme N6-(lipoyl)lysine => [Dihydrolipoyllysine-residue (2-methylpropanoyl)transferase] S-(3-methylbutanoyl)dihydrolipoyllysine. 4-Methyl-2-oxopentanoate + Thiamin diphosphate <=> 3-Methyl-1-hydroxybutyl-ThPP + CO2 (R07601, EC 1.2.4.4). Catalysed by 2-oxoisovalerate dehydrogenase E1 component subunit alpha: 132722422; 2-oxoisovalerate dehydrogenase E1 component subunit beta: 132717991, 132742996. Then: 3-Methyl-1-hydroxybutyl-ThPP + Enzyme N6-(lipoyl)lysine <=> [Dihydrolipoyllysine-residue (2-methylpropanoyl)transferase] S-(3-methylbutanoyl)dihydrolipoyllysine + Thiamin diphosphate (R07602, EC 1.2.4.4). Catalysed by 2-oxoisovalerate dehydrogenase E1 component subunit alpha: 132722422; 2-oxoisovalerate dehydrogenase E1 component subunit beta: 132717991, 132742996.
3. [Dihydrolipoyllysine-residue (2-methylpropanoyl)transferase] S-(3-methylbutanoyl)dihydrolipoyllysine <=> 3-Methylbutanoyl-CoA + Enzyme N6-(dihydrolipoyl)lysine. 3-Methylbutanoyl-CoA + Enzyme N6-(dihydrolipoyl)lysine <=> CoA + [Dihydrolipoyllysine-residue (2-methylpropanoyl)transferase] S-(3-methylbutanoyl)dihydrolipoyllysine (R04097, EC 2.3.1.168). Catalysed by 2-oxoisovalerate dehydrogenase E2 component (dihydrolipoyl transacylase): 132755497.
4. Enzyme N6-(dihydrolipoyl)lysine <=> Enzyme N6-(lipoyl)lysine. Reaction R07618 (132745245), as in step 6 of module M00009.
5. From the product of step 3: 3-Methylbutanoyl-CoA <=> 3-Methylcrotonyl-CoA. 3-Methylbutanoyl-CoA + FAD <=> 3-Methylcrotonyl-CoA + FADH2 (R04095, EC 1.3.8.4, 1.3.8.7). Catalysed by acyl-CoA dehydrogenase: 132757451; isovaleryl-CoA dehydrogenase: 132721393.
6. 3-Methylcrotonyl-CoA <=> 3-Methylglutaconyl-CoA. ATP + 3-Methylcrotonyl-CoA + HCO3- <=> ADP + Orthophosphate + 3-Methylglutaconyl-CoA (R04138, EC 6.4.1.4). Catalysed by 3-methylcrotonyl-CoA carboxylase alpha subunit: 132714728; 3-methylcrotonyl-CoA carboxylase beta subunit: 132725848, 132743415, 132752931.
7. 3-Methylglutaconyl-CoA <=> (S)-3-Hydroxy-3-methylglutaryl-CoA. (S)-3-Hydroxy-3-methylglutaryl-CoA <=> 3-Methylglutaconyl-CoA + H2O (R02085, EC 4.2.1.18). Catalysed by methylglutaconyl-CoA hydratase: 132756022.
8. (S)-3-Hydroxy-3-methylglutaryl-CoA <=> Acetoacetate. (S)-3-Hydroxy-3-methylglutaryl-CoA <=> Acetyl-CoA + Acetoacetate (R01360, EC 4.1.3.4). Catalysed by hydroxymethylglutaryl-CoA lyase: 132724793, 132749767.

[Gluconeogenesis, oxaloacetate => fructose-6P (module M00003, complete in this genome)]
1. Oxaloacetate <=> Phosphoenolpyruvate. GTP + Oxaloacetate <=> GDP + Phosphoenolpyruvate + CO2 (R00431, EC 4.1.1.32). Catalysed by phosphoenolpyruvate carboxykinase (GTP): 132723196, 132749828, 132752817. Alternatively: ITP + Oxaloacetate <=> IDP + Phosphoenolpyruvate + CO2 (R00726, EC 4.1.1.32). Catalysed by phosphoenolpyruvate carboxykinase (GTP): 132723196, 132749828, 132752817.
2. Phosphoenolpyruvate <=> 2-Phospho-D-glycerate. Reaction R00658 (132726570, 132730285), as in step 9 of module M00001.
3. 2-Phospho-D-glycerate <=> 3-Phospho-D-glycerate. Reaction R01518 (132733985, 132758462), as in step 8 of module M00001.
4. 3-Phospho-D-glycerate <=> 3-Phospho-D-glyceroyl phosphate. Reaction R01512 (132727188, 132746042), as in step 7 of module M00001.
5. 3-Phospho-D-glyceroyl phosphate <=> D-Glyceraldehyde 3-phosphate. Reaction R01061 (132733327), as in step 6 of module M00001.
6. D-Glyceraldehyde 3-phosphate <=> Glycerone phosphate. Reaction R01015 (132713143), as in step 5 of module M00001.
7. Glycerone phosphate + D-Glyceraldehyde 3-phosphate <=> D-Fructose 1,6-bisphosphate. Reaction R01068 (132720082, 132727738, 132727740, 132733342), as in step 4 of module M00001.
8. D-Fructose 1,6-bisphosphate <=> D-Fructose 6-phosphate. D-Fructose 1,6-bisphosphate + H2O <=> D-Fructose 6-phosphate + Orthophosphate (R00762, EC 3.1.3.11). Catalysed by fructose-1,6-bisphosphatase I: 132741306.

[Adenine ribonucleotide degradation, AMP => Urate (module M00958, complete in this genome)]
1. AMP <=> IMP. AMP + H2O <=> IMP + Ammonia (R00181, EC 3.5.4.6). Catalysed by AMP deaminase: 132747305.
2. IMP <=> Inosine. IMP + H2O <=> Inosine + Orthophosphate (R01126, EC 3.1.3.5). Catalysed by 5'-nucleotidase: 132725636, 132731416, 132731725; 5'-nucleotidase: 132714761, 132714762, 132714763, 132717970, 132718013, 132720322, 132730377, 132744396.
3. From the substrate of step 1: AMP <=> Adenosine. AMP + H2O <=> Adenosine + Orthophosphate (R00183, EC 3.1.3.5). Catalysed by 5'-nucleotidase: 132725636, 132731416, 132731725; 5'-nucleotidase: 132714761, 132714762, 132714763, 132717970, 132718013, 132720322, 132730377, 132744396.
4. Adenosine <=> Inosine. Adenosine + H2O <=> Inosine + Ammonia (R01560, EC 3.5.4.4). Catalysed by adenosine deaminase: 132713600, 132741906; adenosine deaminase CECR1: 132726732, 132745976.
5. Inosine <=> Hypoxanthine. Inosine + Orthophosphate <=> Hypoxanthine + alpha-D-Ribose 1-phosphate (R01863, EC 2.4.2.1). Catalysed by purine-nucleoside phosphorylase: 132732320.
6. Hypoxanthine <=> Xanthine. Hypoxanthine + NAD+ + H2O <=> Xanthine + NADH + H+ (R01768, EC 1.17.1.4). Catalysed by xanthine dehydrogenase/oxidase: 132715800, 132717420, 132730649, 132740917, 132741753, 132752622, 132752826, 132756187, 132758938, 132759647. Alternatively: Hypoxanthine + Oxygen + H2O <=> Xanthine + Hydrogen peroxide (R01769, EC 1.17.3.2). Catalysed by xanthine dehydrogenase/oxidase: 132715800, 132717420, 132730649, 132740917, 132741753, 132752622, 132752826, 132756187, 132758938, 132759647.
7. Xanthine <=> Urate. Xanthine + NAD+ + H2O <=> Urate + NADH + H+ (R02103, EC 1.17.1.4). Catalysed by xanthine dehydrogenase/oxidase: 132715800, 132717420, 132730649, 132740917, 132741753, 132752622, 132752826, 132756187, 132758938, 132759647. Alternatively: Xanthine + H2O + Oxygen <=> Urate + Hydrogen peroxide (R02107, EC 1.17.3.2). Catalysed by xanthine dehydrogenase/oxidase: 132715800, 132717420, 132730649, 132740917, 132741753, 132752622, 132752826, 132756187, 132758938, 132759647.

[Deoxyribonucleotide biosynthesis, ADP/GDP/CDP/UDP => dATP/dGTP/dCTP/dUTP (module M00053, complete in this genome)]
1. ADP <=> dADP. dADP + Thioredoxin disulfide + H2O <=> Thioredoxin + ADP (R02017, EC 1.17.4.1). Catalysed by ribonucleoside-diphosphate reductase subunit M1: 132760025; ribonucleoside-diphosphate reductase subunit M2: 132745300.
2. dADP <=> dATP. ATP + dADP <=> ADP + dATP (R01137, EC 2.7.4.6). Catalysed by nucleoside-diphosphate kinase: 132715746, 132720782, 132746745; adenylate/nucleoside-diphosphate kinase: 132747261.
3. New starting compound: GDP <=> dGDP. dGDP + Thioredoxin disulfide + H2O <=> GDP + Thioredoxin (R02019, EC 1.17.4.1). Catalysed by ribonucleoside-diphosphate reductase subunit M1: 132760025; ribonucleoside-diphosphate reductase subunit M2: 132745300.
4. dGDP <=> dGTP. ATP + dGDP <=> ADP + dGTP (R01857, EC 2.7.4.6). Catalysed by nucleoside-diphosphate kinase: 132715746, 132720782, 132746745; adenylate/nucleoside-diphosphate kinase: 132747261.
5. New starting compound: CDP <=> dCDP. dCDP + Thioredoxin disulfide + H2O <=> Thioredoxin + CDP (R02024, EC 1.17.4.1). Catalysed by ribonucleoside-diphosphate reductase subunit M1: 132760025; ribonucleoside-diphosphate reductase subunit M2: 132745300.
6. dCDP <=> dCTP. ATP + dCDP <=> ADP + dCTP (R02326, EC 2.7.4.6). Catalysed by nucleoside-diphosphate kinase: 132715746, 132720782, 132746745; adenylate/nucleoside-diphosphate kinase: 132747261.
7. New starting compound: UDP <=> dUDP. dUDP + Thioredoxin disulfide + H2O <=> Thioredoxin + UDP (R02018, EC 1.17.4.1). Catalysed by ribonucleoside-diphosphate reductase subunit M1: 132760025; ribonucleoside-diphosphate reductase subunit M2: 132745300.
8. dUDP <=> dUTP. ATP + dUDP <=> ADP + dUTP (R02331, EC 2.7.4.6). Catalysed by nucleoside-diphosphate kinase: 132715746, 132720782, 132746745; adenylate/nucleoside-diphosphate kinase: 132747261.

[Heparan sulfate degradation (module M00078, complete in this genome)]
1. Heparan sulfate <=> (GlcA)2 (GlcN)1 (GlcNAc)1 (LIdoA)1 (S)4. Heparan sulfate + H2O <=> Heparan sulfate + G13034 (R07811, EC 3.2.1.166). Catalysed by heparanase: 132728837, 132745911.
2. (GlcA)2 (GlcN)1 (GlcNAc)1 (LIdoA)1 (S)4 <=> (GlcA)2 (GlcN)1 (GlcNAc)1 (LIdoA)1 (S)3. G13034 + H2O <=> G13035 + Sulfate (R07812, EC 3.1.6.13). Catalysed by iduronate 2-sulfatase: 132721451, 132738419, 132738430, 132738714, 132744324, 132755302, 132755420, 132757676.
3. (GlcA)2 (GlcN)1 (GlcNAc)1 (LIdoA)1 (S)3 <=> (GlcA)2 (GlcN)1 (GlcNAc)1 (S)3. G13035 + H2O <=> G13036 + L-Iduronic acid (R07813, EC 3.2.1.76). Catalysed by L-iduronidase: 132752223.
4. (GlcA)2 (GlcN)1 (GlcNAc)1 (S)3 <=> (GlcA)2 (GlcN)1 (GlcNAc)1 (S)2. G13036 + H2O <=> G13037 + Sulfate (R07814, EC 3.10.1.1). Catalysed by N-sulfoglucosamine sulfohydrolase: 132738137, 132754267.
5. (GlcA)2 (GlcN)1 (GlcNAc)1 (S)2 <=> (GlcA)2 (GlcNAc)2 (S)2. Acetyl-CoA + G13037 <=> CoA + G13038 (R07815, EC 2.3.1.78). Catalysed by heparan-alpha-glucosaminide N-acetyltransferase: 132720955, 132730466, 132736766.
6. (GlcA)2 (GlcNAc)2 (S)2 <=> (GlcA)2 (GlcNAc)1 (S)2. G13038 + H2O <=> G13039 + N-Acetyl-D-glucosamine (R07816, EC 3.2.1.50). Catalysed by alpha-N-acetylglucosaminidase: 132734066, 132760122.
7. (GlcA)2 (GlcNAc)1 (S)2 <=> (GlcA)2 (GlcNAc)1 (S)1. Reaction R07817. No gene is listed for this step.
8. (GlcA)2 (GlcNAc)1 (S)1 <=> (GlcA)1 (GlcNAc)1 (S)1. G13040 + H2O <=> G09660 + D-Glucuronate (R07818, EC 3.2.1.31). Catalysed by beta-glucuronidase: 132733461.
9. (GlcA)1 (GlcNAc)1 (S)1 <=> (GlcA)1 (GlcNAc)1. G09660 + H2O <=> G02632 + Sulfate (R07819, EC 3.1.6.14). Catalysed by N-acetylglucosamine-6-sulfatase: 132721192.

[beta-Oxidation, peroxisome, VLCFA (module M00861, complete in this genome)]
1. (6Z,9Z,12Z,15Z,18Z,21Z)-Tetracosahexaenoyl-CoA => (2E,6Z,9Z,12Z,15Z,18Z,21Z)-Tetracosaheptaenoyl-CoA. (6Z,9Z,12Z,15Z,18Z,21Z)-Tetracosahexaenoyl-CoA + Oxygen <=> (2E,6Z,9Z,12Z,15Z,18Z,21Z)-Tetracosaheptaenoyl-CoA + Hydrogen peroxide (R07934, EC 1.3.3.6). Catalysed by acyl-CoA oxidase: 132720360, 132721384, 132722212, 132734147, 132756802, 132760661.
2. (2E,6Z,9Z,12Z,15Z,18Z,21Z)-Tetracosaheptaenoyl-CoA => (3R,6Z,9Z,12Z,15Z,18Z,21Z)-3-Hydroxytetracosahexaenoyl-CoA. (3R,6Z,9Z,12Z,15Z,18Z,21Z)-3-Hydroxytetracosahexaenoyl-CoA <=> (2E,6Z,9Z,12Z,15Z,18Z,21Z)-Tetracosaheptaenoyl-CoA + H2O (R07935, EC 4.2.1.119). Catalysed by (3R)-3-hydroxyacyl-CoA dehydrogenase / 3a,7a,12a-trihydroxy-5b-cholest-24-enoyl-CoA hydratase / enoyl-CoA hydratase 2: 132750164.
3. (3R,6Z,9Z,12Z,15Z,18Z,21Z)-3-Hydroxytetracosahexaenoyl-CoA => (6Z,9Z,12Z,15Z,18Z,21Z)-3-Oxotetracosahexaenoyl-CoA. (3R,6Z,9Z,12Z,15Z,18Z,21Z)-3-Hydroxytetracosahexaenoyl-CoA + NAD+ <=> (6Z,9Z,12Z,15Z,18Z,21Z)-3-Oxotetracosahexaenoyl-CoA + NADH + H+ (R07936, EC 1.1.1.-). Catalysed by (3R)-3-hydroxyacyl-CoA dehydrogenase / 3a,7a,12a-trihydroxy-5b-cholest-24-enoyl-CoA hydratase / enoyl-CoA hydratase 2: 132750164.
4. (6Z,9Z,12Z,15Z,18Z,21Z)-3-Oxotetracosahexaenoyl-CoA => (4Z,7Z,10Z,13Z,16Z,19Z)-Docosahexaenoyl-CoA. (4Z,7Z,10Z,13Z,16Z,19Z)-Docosahexaenoyl-CoA + Acetyl-CoA <=> CoA + (6Z,9Z,12Z,15Z,18Z,21Z)-3-Oxotetracosahexaenoyl-CoA (R07937, EC 2.3.1.16, 2.3.1.176). Catalysed by acetyl-CoA acyltransferase 1: 132720965; sterol carrier protein 2: 132726396, 132744866, 132748206, 132748431.
5. New starting compound: (6Z,9Z,12Z,15Z,18Z)-Tetracosapentaenoyl-CoA => (2E,6Z,9Z,12Z,15Z,18Z)-Tetracosahexaenoyl-CoA. (6Z,9Z,12Z,15Z,18Z)-Tetracosapentaenoyl-CoA + Oxygen <=> (2E,6Z,9Z,12Z,15Z,18Z)-Tetracosahexaenoyl-CoA + Hydrogen peroxide (R07950, EC 1.3.3.6). Catalysed by acyl-CoA oxidase: 132720360, 132721384, 132722212, 132734147, 132756802, 132760661.
6. (2E,6Z,9Z,12Z,15Z,18Z)-Tetracosahexaenoyl-CoA => (3R,6Z,9Z,12Z,15Z,18Z)-3-Hydroxytetracosapentaenoyl-CoA. (3R,6Z,9Z,12Z,15Z,18Z)-3-Hydroxytetracosapentaenoyl-CoA <=> (2E,6Z,9Z,12Z,15Z,18Z)-Tetracosahexaenoyl-CoA + H2O (R07951, EC 4.2.1.119). Catalysed by (3R)-3-hydroxyacyl-CoA dehydrogenase / 3a,7a,12a-trihydroxy-5b-cholest-24-enoyl-CoA hydratase / enoyl-CoA hydratase 2: 132750164.
7. (3R,6Z,9Z,12Z,15Z,18Z)-3-Hydroxytetracosapentaenoyl-CoA => (6Z,9Z,12Z,15Z,18Z)-3-Oxotetracosapentaenoyl-CoA. (3R,6Z,9Z,12Z,15Z,18Z)-3-Hydroxytetracosapentaenoyl-CoA + NAD+ <=> (6Z,9Z,12Z,15Z,18Z)-3-Oxotetracosapentaenoyl-CoA + NADH + H+ (R07952, EC 1.1.1.-). Catalysed by (3R)-3-hydroxyacyl-CoA dehydrogenase / 3a,7a,12a-trihydroxy-5b-cholest-24-enoyl-CoA hydratase / enoyl-CoA hydratase 2: 132750164.
8. (6Z,9Z,12Z,15Z,18Z)-3-Oxotetracosapentaenoyl-CoA => (4Z,7Z,10Z,13Z,16Z)-Docosapentaenoyl-CoA. (4Z,7Z,10Z,13Z,16Z)-Docosapentaenoyl-CoA + Acetyl-CoA <=> CoA + (6Z,9Z,12Z,15Z,18Z)-3-Oxotetracosapentaenoyl-CoA (R07953, EC 2.3.1.16, 2.3.1.176). Catalysed by acetyl-CoA acyltransferase 1: 132720965; sterol carrier protein 2: 132726396, 132744866, 132748206, 132748431.

[Heme biosynthesis, animals and fungi, glycine => heme (module M00868, complete in this genome)]
1. Glycine <=> 5-Aminolevulinate. Succinyl-CoA + Glycine <=> 5-Aminolevulinate + CoA + CO2 (R00830, EC 2.3.1.37). Catalysed by 5-aminolevulinate synthase: 132714978.
2. 5-Aminolevulinate <=> Porphobilinogen. 2 5-Aminolevulinate <=> Porphobilinogen + 2 H2O (R00036, EC 4.2.1.24). Catalysed by porphobilinogen synthase: 132741573.
3. Porphobilinogen <=> Hydroxymethylbilane. 4 Porphobilinogen + H2O <=> Hydroxymethylbilane + 4 Ammonia (R00084, EC 2.5.1.61). Catalysed by hydroxymethylbilane synthase: 132718986.
4. Hydroxymethylbilane <=> Uroporphyrinogen III. Hydroxymethylbilane <=> Uroporphyrinogen III + H2O (R03165, EC 4.2.1.75). Catalysed by uroporphyrinogen-III synthase: 132745595.
5. Uroporphyrinogen III <=> Coproporphyrinogen III. Uroporphyrinogen III <=> Coproporphyrinogen III + 4 CO2 (R03197, EC 4.1.1.37). Catalysed by uroporphyrinogen decarboxylase: 132732517.
6. Coproporphyrinogen III <=> Protoporphyrinogen IX. Coproporphyrinogen III + Oxygen <=> Protoporphyrinogen IX + 2 CO2 + 2 H2O (R03220, EC 1.3.3.3). Catalysed by coproporphyrinogen III oxidase: 132714438, 132735093.
7. Protoporphyrinogen IX <=> Protoporphyrin. Protoporphyrinogen IX + 3 Oxygen <=> Protoporphyrin + 3 Hydrogen peroxide (R03222, EC 1.3.3.4). Catalysed by protoporphyrinogen/coproporphyrinogen III oxidase: 132755821.
8. Protoporphyrin <=> Heme. Protoporphyrin + Fe2+ <=> Heme + 2 H+ (R00310, EC 4.98.1.1). Catalysed by protoporphyrin/coproporphyrin ferrochelatase: 132736272.

[NAD biosynthesis, tryptophan => quinolinate => NAD (module M00912, complete in this genome)]
1. L-Tryptophan <=> L-Formylkynurenine. L-Tryptophan + Oxygen <=> L-Formylkynurenine (R00678, EC 1.13.11.11, 1.13.11.52). Catalysed by tryptophan 2,3-dioxygenase: 132757214; indoleamine 2,3-dioxygenase: 132713844.
2. L-Formylkynurenine <=> L-Kynurenine. L-Formylkynurenine + H2O <=> Formate + L-Kynurenine (R01959, EC 3.5.1.9). Catalysed by arylformamidase: 132748748.
3. L-Kynurenine <=> 3-Hydroxy-L-kynurenine. L-Kynurenine + Oxygen + NADPH + H+ <=> 3-Hydroxy-L-kynurenine + NADP+ + H2O (R01960, EC 1.14.13.9). Catalysed by kynurenine 3-monooxygenase: 132720262.
4. 3-Hydroxy-L-kynurenine <=> 3-Hydroxyanthranilate. 3-Hydroxy-L-kynurenine + H2O <=> 3-Hydroxyanthranilate + L-Alanine (R02668, EC 3.7.1.3). Catalysed by kynureninase: 132722470.
5. 3-Hydroxyanthranilate <=> 2-Amino-3-carboxymuconate semialdehyde. 3-Hydroxyanthranilate + Oxygen <=> 2-Amino-3-carboxymuconate semialdehyde (R02665, EC 1.13.11.6). Catalysed by 3-hydroxyanthranilate 3,4-dioxygenase: 132720923, 132759937.
6. 2-Amino-3-carboxymuconate semialdehyde <=> Quinolinate. Quinolinate + H2O <=> 2-Amino-3-carboxymuconate semialdehyde (R04293). Non-enzymatic.
7. Quinolinate <=> Nicotinate D-ribonucleotide. Nicotinate D-ribonucleotide + Diphosphate + CO2 <=> Quinolinate + 5-Phospho-alpha-D-ribose 1-diphosphate (R03348, EC 2.4.2.19). Catalysed by nicotinate-nucleotide pyrophosphorylase (carboxylating): 132719160.
8. Nicotinate D-ribonucleotide <=> Deamino-NAD+. ATP + Nicotinate D-ribonucleotide <=> Diphosphate + Deamino-NAD+ (R03005, EC 2.7.7.1, 2.7.7.18). Catalysed by nicotinamide mononucleotide adenylyltransferase: 132740826.
9. Deamino-NAD+ <=> NAD+. ATP + Deamino-NAD+ + L-Glutamine + H2O <=> AMP + Diphosphate + NAD+ + L-Glutamate (R00257, EC 6.3.5.1). Catalysed by NAD+ synthase (glutamine-hydrolysing): 132727581.

[Ubiquinone biosynthesis, eukaryotes, 4-hydroxybenzoate + polyprenyl-PP => ubiquinone (module M00128, complete in this genome)]
1. 4-Hydroxybenzoate + all-trans-Polyprenyl diphosphate <=> 4-Hydroxy-3-polyprenylbenzoate. all-trans-Polyprenyl diphosphate + 4-Hydroxybenzoate <=> 4-Hydroxy-3-polyprenylbenzoate + Diphosphate (R05000, EC 2.5.1.39). Catalysed by 4-hydroxybenzoate polyprenyltransferase: 132721764, 132737698, 132740246.
2. 4-Hydroxy-3-polyprenylbenzoate <=> 3,4-Dihydroxy-5-polyprenylbenzoate. 4-Hydroxy-3-polyprenylbenzoate + 2 Reduced [2Fe-2S] ferredoxin + Oxygen + 2 H+ <=> 3,4-Dihydroxy-5-polyprenylbenzoate + 2 Oxidized [2Fe-2S] ferredoxin + H2O (R08770, EC 1.14.15.45). Catalysed by 4-hydroxy-3-polyprenylbenzoate 5-hydroxylase / 2-methoxy-6-polyprenylphenol 4-hydroxylase: 132730340.
3. 3,4-Dihydroxy-5-polyprenylbenzoate <=> 3-Methoxy-4-hydroxy-5-polyprenylbenzoate. 3,4-Dihydroxy-5-polyprenylbenzoate + S-Adenosyl-L-methionine <=> 3-Methoxy-4-hydroxy-5-polyprenylbenzoate + S-Adenosyl-L-homocysteine (R08771, EC 2.1.1.114). Catalysed by polyprenyldihydroxybenzoate methyltransferase / 3-demethylubiquinol 3-O-methyltransferase: 132759352.
4. 3-Methoxy-4-hydroxy-5-polyprenylbenzoate <=> 2-Polyprenyl-6-methoxyphenol. 3-Methoxy-4-hydroxy-5-polyprenylbenzoate <=> 2-Polyprenyl-6-methoxyphenol + CO2 (R08772, EC 4.1.1.130). Catalysed by 4-hydroxy-3-methoxy-5-polyprenylbenzoate decarboxylase: 132713687.
